# Glutathione metabolism - Escherichia coli clone D i14
KEGG pathway elc00480
Organism: Escherichia coli clone D i14 (Prokaryotes > Bacteria > Enterobacteria > Escherichia)
Projected from a reference pathway through KEGG orthologs, so not all of it need apply to this organism.
Class: Metabolism > Metabolism of other amino acids

## Glutathione biosynthesis, glutamate => glutathione (module M00118, complete in this genome)
1) L-Glutamate => gamma-L-Glutamyl-L-cysteine. ATP + L-Glutamate + L-Cysteine <=> ADP + Orthophosphate + gamma-L-Glutamyl-L-cysteine (R00894, EC 6.3.2.2). Catalysed by glutamate---cysteine ligase: gshA (i14_2975); glutamate---cysteine ligase / carboxylate-amine ligase: ybdK (i14_0641).
2) gamma-L-Glutamyl-L-cysteine => Glutathione. ATP + gamma-L-Glutamyl-L-cysteine + Glycine <=> ADP + Orthophosphate + Glutathione (R00497, EC 6.3.2.3). Catalysed by glutathione synthase: gshB (i14_3251).

## Further reactions
- 5-Oxoproline => L-Glutamate. ATP + 5-Oxoproline + 2 H2O <=> ADP + Orthophosphate + L-Glutamate (R00251, EC 3.5.2.9). Catalysed by 5-oxoprolinase (ATP-hydrolysing) subunit A: ybgL (i14_0763); 5-oxoprolinase (ATP-hydrolysing) subunit B: ybgJ (i14_0761); 5-oxoprolinase (ATP-hydrolysing) subunit C: ybgK (i14_0762).
- NADPH + Glutathione disulfide => NADP+ + Glutathione. 2 Glutathione + NADP+ <=> Glutathione disulfide + NADPH + H+ (R00115, EC 1.8.1.7). Catalysed by glutathione reductase (NADPH): gor (i14_3968).
- Glutathione => Glutathione disulfide. Hydrogen peroxide + 2 Glutathione <=> Glutathione disulfide + 2 H2O (R00274, EC 1.11.1.9). Catalysed by glutathione peroxidase: btuE (i14_1928).
- Glutathione => Cys-Gly + L-Glutamate. Glutathione + H2O <=> Cys-Gly + L-Glutamate (R00494, EC 3.4.19.13). Catalysed by gamma-glutamyltranspeptidase / glutathione hydrolase: ggt (i14_3906).
- Cys-Gly => Glycine + L-Cysteine. Cys-Gly + H2O <=> L-Cysteine + Glycine (R00899, EC 3.4.11.1, 3.4.11.2, 3.4.11.23, 3.4.13.-). Catalysed by leucyl aminopeptidase: pepA (i14_4864); aminopeptidase N: pepN (i14_0983); dipeptidase D: pepD (i14_0362); PepB aminopeptidase: pepB (i14_2843).
- Glutathione + L-Amino acid => (5-L-Glutamyl)-L-amino acid + Cys-Gly. Glutathione + L-Amino acid <=> Cys-Gly + (5-L-Glutamyl)-L-amino acid (R01262, EC 2.3.2.2). Catalysed by gamma-glutamyltranspeptidase / glutathione hydrolase: ggt.
- Spermidine + Glutathione => Glutathionylspermidine. ATP + Glutathione + Spermidine <=> ADP + Orthophosphate + Glutathionylspermidine (R01917, EC 6.3.1.8). Catalysed by glutathionylspermidine amidase/synthetase: gsp (i14_3416).
- Glutathionylspermidine => Spermidine + Glutathione. Glutathionylspermidine + H2O <=> Glutathione + Spermidine (R01918, EC 3.5.1.78). Catalysed by glutathionylspermidine amidase/synthetase: gsp.
- RX + Glutathione => R-S-Glutathione. RX + Glutathione <=> Halide + R-S-Glutathione (R03522, EC 2.5.1.18). Catalysed by glutathione S-transferase: yliJ (i14_0887), gst (i14_1849), yfcF (i14_2642).
- R-S-Glutathione => R-S-Cysteinylglycine + L-Glutamate. R-S-Glutathione + H2O <=> R-S-Cysteinylglycine + L-Glutamate (R03916, EC 2.3.2.2). Catalysed by gamma-glutamyltranspeptidase / glutathione hydrolase: ggt.
- R-S-Cysteinylglycine => S-Substituted L-cysteine + Glycine. R-S-Cysteinylglycine + H2O <=> S-Substituted L-cysteine + Glycine (R04951, EC 3.4.11.1, 3.4.11.2, 3.4.11.23, 3.4.13.-). Catalysed by leucyl aminopeptidase: pepA; aminopeptidase N: pepN; dipeptidase D: pepD; PepB aminopeptidase: pepB.
- Glutathione <=> Cys-Gly + 5-Oxoproline (R11861, EC 4.3.2.7). Catalysed by glutathione-specific gamma-glutamylcyclotransferase: chaC (i14_1508).
- NADP+ => NADPH. Isocitrate + NADP+ <=> 2-Oxoglutarate + CO2 + NADPH + H+ (R00267, EC 1.1.1.42). Catalysed by isocitrate dehydrogenase: icdA (i14_1359).
- NADP+ => NADPH. 6-Phospho-D-gluconate + NADP+ <=> D-Ribulose 5-phosphate + CO2 + NADPH + H+ (R01528, EC 1.1.1.44). Catalysed by 6-phosphogluconate dehydrogenase: gnd (i14_2356).
- NADP+ => NADPH. beta-D-Glucose 6-phosphate + NADP+ <=> D-Glucono-1,5-lactone 6-phosphate + NADPH + H+ (R02736, EC 1.1.1.363, 1.1.1.49). Catalysed by glucose-6-phosphate 1-dehydrogenase: zwf (i14_2081).
- L-Ornithine => Putrescine. L-Ornithine <=> Putrescine + CO2 (R00670, EC 4.1.1.17). Catalysed by ornithine decarboxylase: speF (i14_0746), speC (i14_3270).
- Putrescine => Spermidine. S-Adenosylmethioninamine + Putrescine <=> 5'-Methylthioadenosine + Spermidine (R01920, EC 2.5.1.16). Catalysed by spermidine synthase: speE (i14_0137).
- Cadaverine => Aminopropylcadaverine. S-Adenosylmethioninamine + Cadaverine <=> 5'-Methylthioadenosine + Aminopropylcadaverine (R08359, EC 2.5.1.16). Catalysed by spermidine synthase: speE.

## Modules complete in this genome
- Glutathione biosynthesis, glutamate => glutathione (M00118)
